Model Exported from COBRA Toolbox (emilpaulitz/PCM): MetaCyc:D-galactose degradation I (Leloir pathway)
Organism: an organism or community that the file does not name
5 reactions and 7 genes.

reaction | equation | compartment | EC | gene rule | PMID
Phosphoglucomutase | beta-D-glucose 6-phosphate <=> Glucose 1-phosphate | chloroplast | 5.4.2.2 | TAV2_LOCUS21783 or lcl_OU466857.2_prot_CAH2033698.1_310 or lcl_OU466861.1_prot_CAH2066624.1_2300 or lcl_OU466862.2_prot_CAH2070313.1_1155 | -
alpha-D-glucose 1,6-phosphomutase | 2 H+, proton + Glucose 1-phosphate <=> D-Glucose 6-phosphate | chloroplast | 5.4.2.2 | TAV2_LOCUS21783 or lcl_OU466862.2_prot_CAH2070313.1_1155 | -
UDP-glucose:alpha-D-galactose-1-phosphate uridylyltransferase | UDP-Glucose + alpha-D-Galactose 1-phosphate <=> UDP-alpha-D-galactose + 2 H+, proton + Glucose 1-phosphate | chloroplast | 2.7.7.12 | - | -
UDPG epimerase | UDP-Glucose <=> UDP-alpha-D-galactose | chloroplast | 5.1.3.2 | lcl_OU466860.2_prot_CAH2058760.1_786 | -
ATP:alpha-D-galactose 1-phosphotransferase | Adenosine 5-triphosphate + H+, proton + alpha-D-Galactose <=> Adenosine 5-diphosphate + alpha-D-Galactose 1-phosphate | chloroplast | 2.7.1.6 | Potri.008G102800 or Potri.010G148100 | -